One subsystem of blankName (QuantitativeBiology/ai-hackathon-humangem), a genome-scale metabolic model of Homo sapiens: 76 reactions and 65 genes.

reaction | equation | compartment | EC | gene rule | PMID
glycerol:NADP+ oxidoreductase | glyceraldehyde + H+ + NADPH ⇌ glycerol + NADP+ | cytosol | 1.1.1.1, 1.1.1.2, 1.1.1.21, 1.1.1.72 | AKR1B1 or AKR1A1 or ADH6 or ADH1A or ADH7 or ADH1B or ADH5 or AKR1B10 or ADH4 or ADH1C | 11716357, 6753936, 6815419, 8916913, 9693960
D-Glyceraldehyde:NAD+ oxidoreductase | glyceraldehyde + H2O + NAD+ → glycerate + 2 H+ + NADH | cytosol | 1.2.1.3 | ALDH3A2 or ALDH2 or ALDH1B1 or ALDH9A1 or ALDH7A1 | 12705826, 170276, 6189823, 6285247, 8155713
glycerol:NADP+ oxidoreductase | glycerol + NADP+ → glyceraldehyde + H+ + NADPH | mitochondria | 1.1.1.1, 1.1.1.2, 1.1.1.21, 1.1.1.72 | AKR1B1 or AKR1A1 or ADH6 or ADH1A or ADH7 or ADH1B or ADH5 or AKR1B10 or ADH4 or ADH1C | 11716357, 6753936, 6815419, 8916913, 9693960
D-Glyceraldehyde:NAD+ oxidoreductase | glyceraldehyde + H2O + NAD+ → glycerate + 2 H+ + NADH | mitochondria | 1.2.1.3 | ALDH3A2 or ALDH2 or ALDH1B1 or ALDH9A1 or ALDH7A1 | 12705826, 170276, 6189823, 6285247, 8155713
phosphatidylcholine 2-acylhydrolase | H2O + PC-LD pool → 2-lysolecithin pool + H+ + fatty acid pool | endoplasmic reticulum | 3.1.1.4 | PLA2G10 or PLA2G3 or PLA2G4C or PLA2G4A or PLA2G2D or PLA2G12A or PLA2G5 or PLA2G2F or PLA2G4D or PLB1 or PLA2G4F or PLA2G1B or PLAAT3 or PLA2G6 or PLA2G4E or PLA2G2A or PLA2G2E or PLA2G4B | 11275266, 14744027, 7356635
MAR00486 | lauroyl-CoA + sn-glycerol-3-phosphate → 1-acylglycerol-3P-laur + CoA | cytosol | 2.3.1.15 | GPAM or GPAT3 or GPAT4 or GPAT2 | 12573444, 17170135, 17389595
MAR00487 | sn-glycerol-3-phosphate + tridecanoyl-CoA → 1-acylglycerol-3P-tridec + CoA | cytosol | 2.3.1.15 | GPAM or GPAT3 or GPAT4 or GPAT2 | 12573444, 17170135, 17389595
MAR00488 | myristoyl-CoA + sn-glycerol-3-phosphate → 1-acylglycerol-3P-myrist + CoA | cytosol | 2.3.1.15 | GPAM or GPAT3 or GPAT4 or GPAT2 | 12573444, 17170135, 17389595
MAR00489 | (9E)-tetradecenoyl-CoA + sn-glycerol-3-phosphate → 1-acylglycerol-3P-9-tetrade + CoA | cytosol | 2.3.1.15 | GPAM or GPAT3 or GPAT4 or GPAT2 | 12573444, 17170135, 17389595
MAR00490 | (7Z)-tetradecenoyl-CoA + sn-glycerol-3-phosphate → 1-acylglycerol-3P-7-tetrade + CoA | cytosol | 2.3.1.15 | GPAM or GPAT3 or GPAT4 or GPAT2 | 12573444, 17170135, 17389595
MAR00491 | 5-tetradecenoyl-CoA + sn-glycerol-3-phosphate → 1-acylglycerol-3P-5-tetrade + CoA | cytosol | 2.3.1.15 | GPAM or GPAT3 or GPAT4 or GPAT2 | 12573444, 17170135, 17389595
MAR00492 | pentadecanoyl-CoA + sn-glycerol-3-phosphate → 1-acylglycerol-3P-pentade + CoA | cytosol | 2.3.1.15 | GPAM or GPAT3 or GPAT4 or GPAT2 | 12573444, 17170135, 17389595
MAR00493 | palmitoyl-CoA + sn-glycerol-3-phosphate → 1-acylglycerol-3P-palm + CoA | cytosol | 2.3.1.15 | GPAM or GPAT3 or GPAT4 or GPAT2 | 12573444, 17170135, 17389595
MAR00494 | palmitoleoyl-CoA + sn-glycerol-3-phosphate → 1-acylglycerol-3P-palmn + CoA | cytosol | 2.3.1.15 | GPAM or GPAT3 or GPAT4 or GPAT2 | 12573444, 17170135, 17389595
MAR00495 | 7-hexadecenoyl-CoA + sn-glycerol-3-phosphate → 1-acylglycerol-3P-7-hexade + CoA | cytosol | 2.3.1.15 | GPAM or GPAT3 or GPAT4 or GPAT2 | 12573444, 17170135, 17389595
MAR00496 | heptadecanoyl-CoA + sn-glycerol-3-phosphate → 1-acylglycerol-3P-heptade + CoA | cytosol | 2.3.1.15 | GPAM or GPAT3 or GPAT4 or GPAT2 | 12573444, 17170135, 17389595
MAR00497 | (10Z)-heptadecenoyl-CoA + sn-glycerol-3-phosphate → 1-acylglycerol-3P-10-heptade + CoA | cytosol | 2.3.1.15 | GPAM or GPAT3 or GPAT4 or GPAT2 | 12573444, 17170135, 17389595
MAR00498 | 9-heptadecenoyl-CoA + sn-glycerol-3-phosphate → 1-acylglycerol-3P-9-heptade + CoA | cytosol | 2.3.1.15 | GPAM or GPAT3 or GPAT4 or GPAT2 | 12573444, 17170135, 17389595
MAR00499 | sn-glycerol-3-phosphate + stearoyl-CoA → 1-acylglycerol-3P-stea + CoA | cytosol | 2.3.1.15 | GPAM or GPAT3 or GPAT4 or GPAT2 | 12573444, 17170135, 17389595
MAR00500 | (13Z)-octadecenoyl-CoA + sn-glycerol-3-phosphate → 1-acylglycerol-3P-13-octade + CoA | cytosol | 2.3.1.15 | GPAM or GPAT3 or GPAT4 or GPAT2 | 12573444, 17170135, 17389595
MAR00501 | cis-vaccenoyl-CoA + sn-glycerol-3-phosphate → 1-acylglycerol-3P-cis-vac + CoA | cytosol | 2.3.1.15 | GPAM or GPAT3 or GPAT4 or GPAT2 | 12573444, 17170135, 17389595
MAR00502 | oleoyl-CoA + sn-glycerol-3-phosphate → 1-acylglycerol-3P-ol + CoA | cytosol | 2.3.1.15 | GPAM or GPAT3 or GPAT4 or GPAT2 | 12573444, 17170135, 17389595
MAR00503 | (9E)-octadecenoyl-CoA + sn-glycerol-3-phosphate → 1-acylglycerol-3P-9-octade + CoA | cytosol | 2.3.1.15 | GPAM or GPAT3 or GPAT4 or GPAT2 | 12573444, 17170135, 17389595
MAR00504 | (7Z)-octadecenoyl-CoA + sn-glycerol-3-phosphate → 1-acylglycerol-3P-7-octade + CoA | cytosol | 2.3.1.15 | GPAM or GPAT3 or GPAT4 or GPAT2 | 12573444, 17170135, 17389595
MAR00505 | (6Z,9Z)-octadecadienoyl-CoA + sn-glycerol-3-phosphate → 1-acylglycerol-3P-6,9-octa + CoA | cytosol | 2.3.1.15 | GPAM or GPAT3 or GPAT4 or GPAT2 | 12573444, 17170135, 17389595
MAR00506 | nonadecanoyl-CoA + sn-glycerol-3-phosphate → 1-acylglycerol-3P-nanode + CoA | cytosol | 2.3.1.15 | GPAM or GPAT3 or GPAT4 or GPAT2 | -
MAR00507 | eicosanoyl-CoA + sn-glycerol-3-phosphate → 1-acylglycerol-3P-eico + CoA | cytosol | 2.3.1.15 | GPAM or GPAT3 or GPAT4 or GPAT2 | 12573444, 17170135, 17389595
MAR00508 | (13Z)-eicosenoyl-CoA + sn-glycerol-3-phosphate → 1-acylglycerol-3P-13-eicose + CoA | cytosol | 2.3.1.15 | GPAM or GPAT3 or GPAT4 or GPAT2 | 12573444, 17170135, 17389595
MAR00509 | (11Z)-eicosenoyl-CoA + sn-glycerol-3-phosphate → 1-acylglycerol-3P-11-eico + CoA | cytosol | 2.3.1.15 | GPAM or GPAT3 or GPAT4 or GPAT2 | 12573444, 17170135, 17389595
MAR00510 | 9-eicosenoyl-CoA + sn-glycerol-3-phosphate → 1-acylglycerol-3P-9-eicose + CoA | cytosol | 2.3.1.15 | GPAM or GPAT3 or GPAT4 or GPAT2 | 12573444, 17170135, 17389595
MAR00511 | (8Z,11Z)-eicosadienoyl-CoA + sn-glycerol-3-phosphate → 1-acylglycerol-3P-8,11-eico + CoA | cytosol | 2.3.1.15 | GPAM or GPAT3 or GPAT4 or GPAT2 | 12573444, 17170135, 17389595
MAR00512 | (5Z,8Z,11Z)-eicosatrienoyl-CoA + sn-glycerol-3-phosphate → 1-acylglycerol-3P-5,8,11-eico + CoA | cytosol | 2.3.1.15 | GPAM or GPAT3 or GPAT4 or GPAT2 | 12573444, 17170135, 17389595
MAR00513 | heneicosanoyl-CoA + sn-glycerol-3-phosphate → 1-acylglycerol-3P-heneico + CoA | cytosol | 2.3.1.15 | GPAM or GPAT3 or GPAT4 or GPAT2 | -
MAR00514 | docosanoyl-CoA + sn-glycerol-3-phosphate → 1-acylglycerol-3P-docosa + CoA | cytosol | 2.3.1.15 | GPAM or GPAT3 or GPAT4 or GPAT2 | 12573444, 17170135, 17389595
MAR00515 | (13Z)-docosenoyl-CoA + sn-glycerol-3-phosphate → 1-acylglycerol-3P-13-docose + CoA | cytosol | 2.3.1.15 | GPAM or GPAT3 or GPAT4 or GPAT2 | 12573444, 17170135, 17389595
MAR00516 | (11Z)-docosenoyl-CoA + sn-glycerol-3-phosphate → 1-acylglycerol-3P-11-docose + CoA | cytosol | 2.3.1.15 | GPAM or GPAT3 or GPAT4 or GPAT2 | 12573444, 17170135, 17389595
MAR00517 | sn-glycerol-3-phosphate + tricosanoyl-CoA → 1-acylglycerol-3P-trico + CoA | cytosol | 2.3.1.15 | GPAM or GPAT3 or GPAT4 or GPAT2 | 12573444, 17170135, 17389595
MAR00518 | sn-glycerol-3-phosphate + tetracosanoyl-CoA → 1-acylglycerol-3P-tetraco + CoA | cytosol | 2.3.1.15 | GPAM or GPAT3 or GPAT4 or GPAT2 | 12573444, 17170135, 17389595
MAR00519 | (15Z)-tetracosenoyl-CoA + sn-glycerol-3-phosphate → 1-acylglycerol-3P-15-tetra + CoA | cytosol | 2.3.1.15 | GPAM or GPAT3 or GPAT4 or GPAT2 | 12573444, 17170135, 17389595
MAR00520 | hexacosanoyl-CoA + sn-glycerol-3-phosphate → 1-acylglycerol-3P-hexacosa + CoA | cytosol | 2.3.1.15 | GPAM or GPAT3 or GPAT4 or GPAT2 | 12573444, 17170135, 17389595
MAR00521 | hexacosenoyl-CoA + sn-glycerol-3-phosphate → 1-acylglycerol-3P-hexecose + CoA | cytosol | 2.3.1.15 | GPAM or GPAT3 or GPAT4 or GPAT2 | 12573444, 17170135, 17389595
MAR00522 | linolenoyl-CoA + sn-glycerol-3-phosphate → 1-acylglycerol-3P-linolen + CoA | cytosol | 2.3.1.15 | GPAM or GPAT3 or GPAT4 or GPAT2 | 12573444, 17170135, 17389595
MAR00523 | (6Z,9Z,12Z,15Z)-octadecatetraenoyl-CoA + sn-glycerol-3-phosphate → 1-acylglycerol-3P-6,9,12,15-octa + CoA | cytosol | 2.3.1.15 | GPAM or GPAT3 or GPAT4 or GPAT2 | 12573444, 17170135, 17389595
MAR00524 | (8Z,11Z,14Z,17Z)-eicosatetraenoyl-CoA + sn-glycerol-3-phosphate → 1-acylglycerol-3P-8,11,14,17-eico + CoA | cytosol | 2.3.1.15 | GPAM or GPAT3 or GPAT4 or GPAT2 | 12573444, 17170135, 17389595
MAR00525 | (5Z,8Z,11Z,14Z,17Z)-eicosapentaenoyl-CoA + sn-glycerol-3-phosphate → 1-acylglycerol-3P-5,8,11,14,17-eico + CoA | cytosol | 2.3.1.15 | GPAM or GPAT3 or GPAT4 or GPAT2 | 12573444, 17170135, 17389595
MAR00526 | (7Z,10Z,13Z,16Z,19Z)-docosapentaenoyl-CoA + sn-glycerol-3-phosphate → 1-acylglycerol-3P-7,10,13,16,19-docosa + CoA | cytosol | 2.3.1.15 | GPAM or GPAT3 or GPAT4 or GPAT2 | 12573444, 17170135, 17389595
MAR00527 | (9Z,12Z,15Z,18Z,21Z)-tetracosapentaenoyl-CoA + sn-glycerol-3-phosphate → 1-acylglycerol-3P-9,12,15,18,21-tetra + CoA | cytosol | 2.3.1.15 | GPAM or GPAT3 or GPAT4 or GPAT2 | 12573444, 17170135, 17389595
MAR00528 | (6Z,9Z,12Z,15Z,18Z,21Z)-tetracosahexaenoyl-CoA + sn-glycerol-3-phosphate → 1-acylglycerol-3P-6,9,12,15,18,21-tetra + CoA | cytosol | 2.3.1.15 | GPAM or GPAT3 or GPAT4 or GPAT2 | 12573444, 17170135, 17389595
MAR00529 | (4Z,7Z,10Z,13Z,16Z,19Z)-docosahexaenoyl-CoA + sn-glycerol-3-phosphate → 1-acylglycerol-3P-4,7,10,13,16,19-doco + CoA | cytosol | 2.3.1.15 | GPAM or GPAT3 or GPAT4 or GPAT2 | 12573444, 17170135, 17389595
MAR00530 | (11Z,14Z,17Z)-eicosatrienoyl-CoA + sn-glycerol-3-phosphate → 1-acylglycerol-3P-11,14,17-eico + CoA | cytosol | 2.3.1.15 | GPAM or GPAT3 or GPAT4 or GPAT2 | 12573444, 17170135, 17389595
MAR00531 | 13,16,19-docosatrienoyl-CoA + sn-glycerol-3-phosphate → 1-acylglycerol-3P-13,16,19-doco + CoA | cytosol | 2.3.1.15 | GPAM or GPAT3 or GPAT4 or GPAT2 | 12573444, 17170135, 17389595
MAR00532 | 10,13,16,19-docosatetraenoyl-CoA + sn-glycerol-3-phosphate → 1-acylglycerol-3P-10,13,16,19-doco + CoA | cytosol | 2.3.1.15 | GPAM or GPAT3 or GPAT4 or GPAT2 | 12573444, 17170135, 17389595
MAR00533 | 12,15,18,21-tetracosatetraenoyl-CoA + sn-glycerol-3-phosphate → 1-acylglycerol-3P-12,15,18,21-tetra + CoA | cytosol | 2.3.1.15 | GPAM or GPAT3 or GPAT4 or GPAT2 | 12573444, 17170135, 17389595
MAR00534 | linoleoyl-CoA + sn-glycerol-3-phosphate → 1-acylglycerol-3P-lin + CoA | cytosol | 2.3.1.15 | GPAM or GPAT3 or GPAT4 or GPAT2 | 12573444, 17170135, 17389595
MAR00535 | gamma-linolenoyl-CoA + sn-glycerol-3-phosphate → 1-acylglycerol-3P-gamma-lin + CoA | cytosol | 2.3.1.15 | GPAM or GPAT3 or GPAT4 or GPAT2 | 12573444, 17170135, 17389595
MAR00536 | dihomo-gamma-linolenoyl-CoA + sn-glycerol-3-phosphate → 1-acylglycerol-3P-dihomo-gamma + CoA | cytosol | 2.3.1.15 | GPAM or GPAT3 or GPAT4 or GPAT2 | 12573444, 17170135, 17389595
MAR00537 | arachidonyl-CoA + sn-glycerol-3-phosphate → 1-acylglycerol-3P-arach + CoA | cytosol | 2.3.1.15 | GPAM or GPAT3 or GPAT4 or GPAT2 | 12573444, 17170135, 17389595
MAR00538 | (7Z,10Z,13Z,16Z)-docosatetraenoyl-CoA + sn-glycerol-3-phosphate → 1-acylglycerol-3P-7,10,13,16-docosa + CoA | cytosol | 2.3.1.15 | GPAM or GPAT3 or GPAT4 or GPAT2 | 12573444, 17170135, 17389595
MAR00539 | (9Z,12Z,15Z,18Z)-tetracosatetraenoyl-CoA + sn-glycerol-3-phosphate → 1-acylglycerol-3P-9,12,15,18-tetraco + CoA | cytosol | 2.3.1.15 | GPAM or GPAT3 or GPAT4 or GPAT2 | 12573444, 17170135, 17389595
MAR00540 | (6Z,9Z,12Z,15Z,18Z)-tetracosapentaenoyl-CoA + sn-glycerol-3-phosphate → 1-acylglycerol-3P-6,9,12,15,18-tetraco + CoA | cytosol | 2.3.1.15 | GPAM or GPAT3 or GPAT4 or GPAT2 | 12573444, 17170135, 17389595
MAR00541 | (4Z,7Z,10Z,13Z,16Z)-docosapentaenoyl-CoA + sn-glycerol-3-phosphate → 1-acylglycerol-3P-4,7,10,13,16-docosa + CoA | cytosol | 2.3.1.15 | GPAM or GPAT3 or GPAT4 or GPAT2 | 12573444, 17170135, 17389595
MAR00542 | (11Z,14Z)-eicosadienoyl-CoA + sn-glycerol-3-phosphate → 1-acylglycerol-3P-11,14-eicosa + CoA | cytosol | 2.3.1.15 | GPAM or GPAT3 or GPAT4 or GPAT2 | 12573444, 17170135, 17389595
MAR00543 | (13Z,16Z)-docosadienoyl-CoA + sn-glycerol-3-phosphate → 1-acylglycerol-3P-13,16-docosa + CoA | cytosol | 2.3.1.15 | GPAM or GPAT3 or GPAT4 or GPAT2 | 12573444, 17170135, 17389595
MAR00544 | 10,13,16-docosatrienoyl-CoA + sn-glycerol-3-phosphate → 1-acylglycerol-3P-10,13,16-docosa + CoA | cytosol | 2.3.1.15 | GPAM or GPAT3 or GPAT4 or GPAT2 | 12573444, 17170135, 17389595
ATP:acylglycerol 3-phosphotransferase | 1-acylglycerol-LD-TG1 pool + ATP → ADP + H+ + 1-acylglycerol-3P pool | cytosol | 2.7.1.94 | AGK | -
acyl-CoA:1-acyl-sn-glycerol-3-phosphate 2-O-acyltransferase | 1-acylglycerol-3P pool + acyl-CoA pool → CoA + phosphatidate-LD-TAG pool | cytosol | 2.3.1.51 | ABHD5 or AGPAT4 or MBOAT2 or AGPAT5 or AGPAT3 or AGPAT2 or MBOAT1 or LCLAT1 or AGPAT1 | 16620771
1,2-diacyl-sn-glycerol 3-phosphate phosphohydrolase | H2O + phosphatidate-LD-TAG pool → 1,2-diacylglycerol-LD-TAG pool + Pi | cytosol | 3.1.3.4 | PLPP1 or LPIN2 or PLPPR2 or PLPPR4 or PLPPR3 or LPIN3 or LPIN1 or PLPP2 or PLPP5 or PLPP3 or PLPP4 | 15258914, 8403799
ATP:acylglycerol 3-phosphotransferase | 1-acylglycerol-LD-PC pool + ATP → ADP + H+ + 1-acylglycerol-3P pool | cytosol | 2.7.1.94 | AGK | -
ATP:acylglycerol 3-phosphotransferase | 1-acylglycerol-LD-PE pool + ATP → ADP + H+ + 1-acylglycerol-3P pool | cytosol | 2.7.1.94 | AGK | -
ATP:acylglycerol 3-phosphotransferase | 1-acylglycerol-LD-PS pool + ATP → ADP + H+ + 1-acylglycerol-3P pool | cytosol | 2.7.1.94 | AGK | -
ATP:acylglycerol 3-phosphotransferase | 1-acylglycerol-LD-PI pool + ATP → ADP + H+ + 1-acylglycerol-3P pool | cytosol | 2.7.1.94 | AGK | -
ATP:acylglycerol 3-phosphotransferase | 1-acylglycerol-LD-SM pool + ATP → ADP + H+ + 1-acylglycerol-3P pool | cytosol | 2.7.1.94 | AGK | -
ethanolamine-phosphate phosphate-lyase (deaminating | ethanolamine-phosphate + H2O → acetaldehyde + H+ + NH3 + Pi | cytosol | 4.2.3.2 | ETNPPL | 5498429
Glycerone phosphate phosphohydrolase | DHAP + H2O ⇌ glycerone + Pi | extracellular | 3.1.3.1 | ALPL or ALPP or ALPG or ALPI | 1730777, 3042787
phosphatidylcholine 2-acylhydrolase | H2O + PC-LD pool → 2-lysolecithin pool + H+ + fatty acid pool | lysosome | 3.1.1.4 | PLA2G10 or PLA2G3 or PLA2G4C or PLA2G4A or PLA2G2D or PLA2G12A or PLA2G5 or PLA2G2F or PLA2G4D or PLB1 or PLA2G4F or PLA2G1B or PLAAT3 or PLA2G6 or PLA2G4E or PLA2G2A or PLA2G2E or PLA2G4B | 11275266, 14744027, 7356635
CDPethanolamine:1-alkyl-2-acylglycerol ethanolaminephosphotransferase | 1-alkyl-2-acylglycerol + CDP-ethanolamine → 1-alkyl-2-acylglycerophosphoethanolamine + CMP + H+ | cytosol | 2.7.8.1 | CEPT1 or SELENOI | -

Genes: AKR1B1, AKR1A1, ADH6, ADH1A, ADH7, ADH1B, ADH5, AKR1B10, ADH4, ADH1C, ALDH3A2, ALDH2, ALDH1B1, ALDH9A1, ALDH7A1, PLA2G10, PLA2G3, PLA2G4C, PLA2G4A, PLA2G2D, PLA2G12A, PLA2G5, PLA2G2F, PLA2G4D, PLB1, PLA2G4F, PLA2G1B, PLAAT3, PLA2G6, PLA2G4E, PLA2G2A, PLA2G2E, PLA2G4B, GPAM, GPAT3, GPAT4, GPAT2, ABHD5, AGPAT4, MBOAT2, AGPAT5, AGPAT3, AGPAT2, MBOAT1, LCLAT1, AGPAT1, PLPP1, LPIN2, PLPPR2, PLPPR4, PLPPR3, LPIN3, LPIN1, PLPP2, PLPP5, PLPP3, PLPP4, AGK, ETNPPL, ALPL, ALPP, ALPG, ALPI, CEPT1, SELENOI

Subsystem: Glycerolipid metabolism